Path2Models BMID000000141895: Naphthalene degradation
Organism: Acinetobacter baumannii (strain 1656-2)
2 reactions and 3 genes.
The model assigns no subsystems; reactions are grouped by the KEGG pathway of their KEGG reaction, so a group may be only a fragment of its pathway. Arrows are two-way because the pipeline did not curate directions.

1. 1-hydroxymethylnaphthalene:NAD+ oxidoreductase, EC 1.1.1.1
   H(+) + NADH(2-) + 1-naphthaldehyde ⇌ (1-naphthyl)methanol + NAD(+)  (intracellular)
   Genes: ABK1_1439 or ABK1_2267 or ABK1_3024
   KEGG R06917

2. (2-naphthyl)methanol:NAD+ oxidoreductase, EC 1.1.1.1, 1.1.1.90
   H(+) + NADH(2-) + 2-naphthaldehyde ⇌ (2-naphthyl)methanol + NAD(+)  (intracellular)
   Genes: ABK1_1439 or ABK1_2267 or ABK1_3024
   KEGG R06927

Genes: ABK1_1439, ABK1_2267, ABK1_3024